One subsystem of AGORA2 Staphylococcus aureus M0769, a genome-scale metabolic model of Staphylococcus aureus M0769, version 2.01: 3 reactions and 2 genes.

- 6,7-dihydrobiopterin + H+ + NADH → NAD+ + 5,6,7,8-tetrahydrobiopterin in the cytosol. 6, 7-Dihydropteridine Reductase (EC 1.5.1.34), encoded by U3C_RS16360.
- GTP + H2O → 7,8-dihydroneopterin 3-triphosphate(4-) + Formate + H+ in the cytosol. GTP Cyclohydrolase I (EC 3.5.4.16), encoded by 1158695.3.490_2.peg.
- 6,7-dihydrobiopterin + H+ + NADPH → NADP+ + 5,6,7,8-tetrahydrobiopterin in the cytosol. NADPH:6, 7-Dihydropteridine Oxidoreductase Ec:1.5.1.34, encoded by U3C_RS16360.

Subsystem: Tetrahydrobiopterin metabolism